Amino acid metabolism: Tyrosine metabolism in Phaeodactylum tricornutum CCAP 1055/1
Subsystem of modelPtHT (jdtibochab/sensitivityAnalysis), a genome-scale metabolic model of Phaeodactylum tricornutum CCAP 1055/1. It holds 5 reactions and 5 genes.

- 2-Oxoglutarate + L-Tyrosine <-> L-Glutamate + 3-(4-Hydroxyphenyl)pyruvate in the cytosol. Tyrosine transaminase (EC 2.6.1.1, 2.6.1.5, 2.6.1.57), encoded by PHATRDRAFT_51609.
- O2 + 3-(4-Hydroxyphenyl)pyruvate -> CO2 + Homogentisate in the cytosol. 4 Hydroxyphenylpyruvateoxygen oxidoreductase (EC 1.13.11.27), encoded by PHATRDRAFT_44384.
- O2 + Homogentisate -> H+ + 4 Maleylacetoacetate in the cytosol. Homogentisateoxygen 1 2 oxidoreductase  decyclizing (EC 1.13.11.5), encoded by PHATRDRAFT_49112.
- 4 Maleylacetoacetate -> 4 Fumarylacetoacetate in the cytosol. Maleylacetoacetate isomerase (EC 5.2.1.2), encoded by PHATRDRAFT_36390.
- H2O + 4 Fumarylacetoacetate -> H+ + Fumarate + Acetoacetate in the cytosol. Fumarylacetoacetase (EC 3.7.1.2), encoded by Phatr3_EG02215.

Genes: Phatr3_EG02215, PHATRDRAFT_49112, PHATRDRAFT_51609, PHATRDRAFT_44384, PHATRDRAFT_36390